Cysteine and methionine metabolism in Nitrobacter hamburgensis (strain X14 / DSM 10229)
Subsystem of Path2Models BMID000000141652, a genome-scale metabolic model of Nitrobacter hamburgensis (strain X14 / DSM 10229). It holds 37 reactions and 40 genes.
The model assigns no subsystems; reactions are grouped by the KEGG pathway of their KEGG reaction, so a group may be only a fragment of its pathway. Arrows are two-way because the pipeline did not curate directions.

1. ATP:L-aspartate 4-phosphotransferase, EC 2.7.2.4
   ATP + L-aspartate(1-) <-> 4-phosphonato-L-aspartic acid(2-) + ADP  (intracellular)
   Genes: Nham_0472 or MetaCyc_GHP7_3007_MONOMER or MetaCyc_GHP7_3009_MONOMER or MetaCyc_GHP7_479_MONOMER

2. L-Aspartate-4-semialdehyde:NADP+ oxidoreductase (phosphorylating), EC 1.2.1.11
   H(+) + 4-phosphonato-L-aspartic acid(2-) + NADPH <-> L-aspartate 4-semialdehyde + NADP(+) + phosphate  (intracellular)
   Genes: Nham_3593 or MetaCyc_GHP7_3649_MONOMER

3. L-Homoserine:NAD+ oxidoreductase, EC 1.1.1.3
   H(+) + NADH(2-) + L-aspartate 4-semialdehyde <-> L-homoserine zwitterion + NAD(+)  (intracellular)
   Genes: Nham_2309

4. L-homoserine:NADP+ oxidoreductase, EC 1.1.1.3
   H(+) + L-aspartate 4-semialdehyde + NADPH <-> L-homoserine zwitterion + NADP(+)  (intracellular)
   Genes: Nham_2309 or MetaCyc_GHP7_2349_MONOMER

5. Acetyl-CoA:L-homoserine O-acetyltransferase, EC 2.3.1.31
   CoA + O-acetyl-L-homoserine zwitterion <-> acetyl-CoA(4-) + L-homoserine zwitterion  (intracellular)
   Genes: Nham_0676 or MetaCyc_GHP7_693_MONOMER

6. acetyl-CoA:L-serine O-acetyltransferase, EC 2.3.1.30
   CoA + O-acetyl-L-serine zwitterion <-> acetyl-CoA(4-) + L-serine  (intracellular)
   Genes: Nham_2579 or MetaCyc_GHP7_2622_MONOMER

7. L-serine hydro-lyase (adding homocysteine; L-cystathionine-forming), EC 4.2.1.22
   H2O + L-cystathionine dizwitterion <-> homocysteine zwitterion + L-serine  (intracellular)
   Genes: MetaCyc_GHP7_1800_MONOMER or MetaCyc_GHP7_2098_MONOMER

8. O4-succinyl-L-homoserine:hydrogen sulfide S-(3-amino-3-carboxypropyl)transferase, EC 2.5.1.-, 2.5.1.48, 4.2.99.9
   O-succinyl-L-homoserinate(1-) + hydrogen sulfide <-> homocysteine zwitterion + succinate(2-)  (intracellular)
   Genes: Nham_0219 or Nham_0684

9. 5-Methyltetrahydrofolate:L-homocysteine S-methyltransferase, EC 2.1.1.13, 2.1.1.14
   L-methionine zwitterion + (6S)-5,6,7,8-tetrahydrofolate <-> homocysteine zwitterion + 5-methyltetrahydrofolate(2-)  (intracellular)
   Genes: Nham_0363 or Nham_3661 or MetaCyc_GHP7_369_MONOMER

10. L-cystathionine L-homocysteine-lyase (deaminating; pyruvate-forming), EC 4.4.1.8
   H2O + L-cystathionine dizwitterion <-> homocysteine zwitterion + NH4(+) + pyruvate  (intracellular)
   Genes: Nham_2072 or MetaCyc_GHP7_2103_MONOMER

11. 5-Methyltetrahydropteroyltri-L-glutamate:L-homocysteine S-methyltransferase, EC 2.1.1.14
   homocysteine zwitterion + 5-methyltetrahydropteroyltri-L-glutamate(4-) <-> tetrahydropteroyltri-L-glutamate(4-) + L-methionine zwitterion  (intracellular)
   Genes: Nham_3661 or Nham_0363 or MetaCyc_GHP7_3718_MONOMER

12. ATP:L-methionine S-adenosyltransferase, EC 2.5.1.6
   H2O + ATP + L-methionine zwitterion <-> diphosphate(3-) + S-adenosyl-L-methionine + phosphate  (intracellular)
   Genes: Nham_2753 or MetaCyc_GHP7_2800_MONOMER

13. S-Adenosyl-L-methionine:L-homocysteine S-methyltransferase, EC 2.1.1.-, 2.1.1.10
   H(+) + S-adenosyl-L-homocysteine + L-methionine zwitterion <-> homocysteine zwitterion + S-adenosyl-L-methionine  (intracellular)
   Genes: Nham_0363 or Nham_3661

14. S-Adenosyl-L-methionine:DNA (cytosine-5-)-methyltransferase, EC 2.1.1.37
   H(+) + a DNA 5-methylcytosine + S-adenosyl-L-homocysteine <-> DNA-Cytosines + S-adenosyl-L-methionine  (intracellular)
   Genes: MetaCyc_GHP7_4565_MONOMER

15. S-Adenosyl-L-homocysteine hydrolase, EC 3.3.1.1
   S-adenosyl-L-homocysteine + H2O <-> homocysteine zwitterion + adenosine  (intracellular)
   Genes: Nham_2752 or MetaCyc_GHP7_2799_MONOMER

16. O-acetyl-L-homoserine acetate-lyase (L-homocysteine forming), EC 2.5.1.49
   H(+) + thioredoxin + trioxidosulfanidosulfate(1-) + O-acetyl-L-homoserine zwitterion <-> homocysteine zwitterion + thioredoxin disulfide + acetate + HSO(3)(-)  (intracellular)
   Genes: Nham_0684 or Nham_2458

17. O3-acetyl-L-serine:hydrogen-sulfide 2-amino-2-carboxyethyltransferase, EC 2.5.1.47, 2.5.1.49, 2.5.1.65, 4.2.99.8
   acetate + L-cysteine zwitterion <-> O-acetyl-L-serine zwitterion + hydrogen sulfide  (intracellular)
   Genes: Nham_1773 or Nham_2067 or MetaCyc_GHP7_1800_MONOMER or MetaCyc_GHP7_2098_MONOMER

18. O3-Acetyl-L-serine acetate-lyase (adding hydrogen sulfide), EC 2.5.1.47, 2.5.1.48
   H(+) + S-sulfo-L-cysteine + acetate <-> trioxidosulfanidosulfate(1-) + O-acetyl-L-serine zwitterion  (intracellular)
   Genes: MetaCyc_GHP7_1800_MONOMER or MetaCyc_GHP7_2098_MONOMER

19. 3-Mercaptopyruvate:cyanide sulfurtransferase, EC 2.8.1.2
   pyruvate + trioxidosulfanidosulfate(1-) <-> 3-mercaptopyruvate + HSO(3)(-)  (intracellular)
   Genes: Nham_2916

20. L-cysteine:2-oxoglutarate aminotransferase, EC 2.6.1.1
   2-oxoglutarate + L-cysteine zwitterion <-> 3-mercaptopyruvate + glutamate(1-)  (intracellular)
   Genes: Nham_1103

21. L-Cysteine:2-oxoglutarate aminotransferase, EC 2.6.1.1, 2.6.1.3
   2-oxoglutarate + L-cysteine zwitterion <-> 3-mercaptopyruvate + L-glutamate  (intracellular)
   Genes: Nham_1103

22. L-cysteate:2-oxoglutarate aminotransferase, EC 2.6.1.1
   2-oxoglutarate + L-cysteate(1-) <-> 3-sulfonatopyruvate(2-) + L-glutamate  (intracellular)
   Genes: Nham_1103 or MetaCyc_GHP7_1122_MONOMER

23. 3-sulfino-L-alanine:2-oxoglutarate aminotransferase, EC 2.6.1.-, 2.6.1.1
   2-oxoglutarate + 3-sulfino-L-alanine <-> 3-sulfinyl-pyruvate + L-glutamate  (intracellular)
   Genes: Nham_1103

24. L-Cysteine hydrogen-sulfide-lyase (deaminating; pyruvate-forming), EC 4.1.99.1, 4.4.1.1, 4.4.1.8
   H2O + L-cysteine zwitterion <-> H(+) + NH4(+) + pyruvate + hydrogen sulfide  (intracellular)
   Genes: Nham_2072

25. O-acetyl-L-homoserine:hydrogen sulfide S-(3-amino-3-carboxypropyl)transferase, EC 2.5.1.49, 4.2.99.10, 4.2.99.8
   O-acetyl-L-homoserine zwitterion + hydrogen sulfide <-> homocysteine zwitterion + acetate  (intracellular)
   Genes: Nham_2458 or Nham_0684 or MetaCyc_GHP7_2498_MONOMER

26. O-Acetyl-L-homoserine succinate-lyase (adding cysteine), EC 2.5.1.48, 2.5.1.49, 4.2.99.9
   H(+) + acetate + L-cystathionine dizwitterion <-> L-cysteine zwitterion + O-acetyl-L-homoserine zwitterion  (intracellular)
   Genes: Nham_0684

27. O-Succinyl-L-homoserine succinate-lyase (adding cysteine), EC 2.5.1.48, 4.2.99.9
   H(+) + succinate(2-) + L-cystathionine dizwitterion <-> L-cysteine zwitterion + O-succinyl-L-homoserinate(1-)  (intracellular)
   Genes: Nham_0684 or MetaCyc_GHP7_223_MONOMER or MetaCyc_GHP7_701_MONOMER

28. L-cystathionine cysteine-lyase (deaminating; 2-oxobutanoate-forming), EC 4.4.1.1
   H2O + L-cystathionine dizwitterion <-> NH4(+) + 2-oxobutanoate + L-cysteine zwitterion  (intracellular)
   Genes: MetaCyc_GHP7_1800_MONOMER

29. L-methionine methanethiol-lyase (deaminating;2-oxobutanoate-forming), EC 4.4.1.11
   H2O + L-methionine zwitterion <-> NH4(+) + 2-oxobutanoate + methanethiol  (intracellular)
   Genes: Nham_1875 or MetaCyc_GHP7_1904_MONOMER

30. O-Succinyl-L-homoserine succinate-lyase (deaminating; 2-oxobutanoate-forming), EC 2.5.1.48, 4.2.99.9
   H(+) + H2O + O-succinyl-L-homoserinate(1-) <-> 2 H(+) + NH4(+) + 2-oxobutanoate + succinate(2-)  (intracellular)
   Genes: Nham_0684 or MetaCyc_GHP7_223_MONOMER or MetaCyc_GHP7_701_MONOMER

31. L-Cystine L-Cysteine-lyase (deaminating), EC 4.4.1.1, 4.4.1.8
   H2O + L-cystine zwitterion <-> NH4(+) + pyruvate + 3-disulfanyl-L-alanine zwitterion  (intracellular)
   Genes: Nham_2072

32. Trimethylaminoacetate:L-homosysteine S-methyltransferase, EC 2.1.1.5
   homocysteine zwitterion + betaine <-> N,N-dimethylglycine zwitterion + L-methionine zwitterion  (intracellular)
   Genes: Nham_0363 or Nham_3661

33. S-(5-deoxy-D-ribos-5-yl)-L-homocysteine homocysteine-lyase [(4S)-4,5-dihydroxypentan-2,3-dione-forming], EC 4.4.1.21
   homocysteine zwitterion + (S)-4,5-dihydroxypentane-2,3-dione <-> S-(5-deoxy-D-ribos-5-yl)-L-homocysteine zwitterion  (intracellular)

34. S-Adenosyl-L-homocysteine homocysteinylribohydrolase, EC 3.2.2.9
   adenine + S-(5-deoxy-D-ribos-5-yl)-L-homocysteine zwitterion <-> S-adenosyl-L-homocysteine + H2O  (intracellular)
   Genes: Nham_3696

35. Methylthioadenosine methylthioribohydrolase, EC 3.2.2.16, 3.2.2.9
   adenine + 5-S-methyl-5-thio-alpha-D-ribofuranose <-> 5'-S-methyl-5'-thioadenosine + H2O  (intracellular)
   Genes: Nham_3696 or MetaCyc_GHP7_3755_MONOMER

36. S-methyl-5'-thioadenosine:phosphate S-methyl-5-thio-alpha-D-ribosyl-transferase, EC 2.4.2.28
   adenine + S-methyl-5-thio-alpha-D-ribose 1-phosphate(2-) <-> 5'-S-methyl-5'-thioadenosine + phosphate  (intracellular)
   Genes: MetaCyc_GHP7_3755_MONOMER

37. 5-Methylthio-5-deoxy-D-ribose-1-phosphate ketol-isomerase, EC 5.3.1.23
   S-methyl-5-thio-alpha-D-ribose 1-phosphate(2-) <-> S-methyl-5-thio-D-ribulose 1-phosphate(2-)  (intracellular)